One subsystem of EMBL GEMs Pseudomonas monteilii USDA ARS USMARC 56711, a genome-scale metabolic model of Pseudomonas monteilii USDA ARS USMARC 56711: 118 reactions and 21 genes.
The model file names no subsystems; reactions are grouped by the subsystem or pathway that their identifiers have in BiGG, VMH, KEGG or MetaCyc, so a group may be only a fragment of its pathway.

1. 2-acyl-glycerophospho-ethanolamine acyltransferase (n-C14:0)
   2-Acyl-sn-glycero-3-phosphoethanolamine (n-C14:0) + ATP + Tetradecanoate (n-C14:0) -> AMP + Phosphatidylethanolamine (ditetradecanoyl, n-C14:0) + Diphosphate  (cytosol)
   Genes: WP_060394662.1

2. 2-acyl-glycerophospho-ethanolamine acyltransferase (n-C14:1)
   2-Acyl-sn-glycero-3-phosphoethanolamine (n-C14:1) + ATP + Tetradecenoate (n-C14:1) -> AMP + Phosphatidylethanolamine (ditetradec-7-enoyl, n-C14:1) + Diphosphate  (cytosol)
   Genes: WP_060394662.1

3. Acyl-(acyl carrier protein):phosphate acyltransferase (C12:0)
   Dodecanoyl-ACP (n-C12:0ACP) + H+ + Phosphate -> Acyl carrier protein + Dodecanoly-phosphate (n-C12:0)  (cytosol)
   Genes: WP_060394499.1 and WP_085987446.1

4. Acyl-phosphate:glycerol-3-phosphate acyltransferase (C12:0)
   Dodecanoly-phosphate (n-C12:0) + Glycerol 3-phosphate -> 1-dodecanoyl-sn-glycerol 3-phosphate + H+ + Phosphate  (cytosol)
   Genes: WP_060392254.1

5. 1-tetradecanoyl-sn-glycerol 3-phosphate O-acyltransferase (n-C12:0), EC 2.3.1.51
   1-dodecanoyl-sn-glycerol 3-phosphate + Dodecanoyl-ACP (n-C12:0ACP) -> Acyl carrier protein + 1,2-didodecanoyl-sn-glycerol 3-phosphate  (cytosol)
   Genes: WP_060394539.1 or WP_060395514.1

6. CDP-diacylglycerol synthetase (n-C12:0), EC 2.7.7.41
   CTP + H+ + 1,2-didodecanoyl-sn-glycerol 3-phosphate -> CDP-1,2-didodecanoylglycerol + Diphosphate  (cytosol)
   Genes: WP_060392845.1

7. Phosphatidylglycerol synthase (n-C12:0), EC 2.7.8.5
   CDP-1,2-didodecanoylglycerol + Glycerol 3-phosphate -> CMP + H+ + Phosphatidylglycerophosphate (didodecanoyl, n-C12:0)  (cytosol)
   Genes: WP_060393358.1

8. Phosphatidylglycerol phosphate phosphatase (n-C14:0), EC 3.1.3.27
   H2O + Phosphatidylglycerophosphate (didodecanoyl, n-C12:0) -> Phosphatidylglycerol (didodecanoyl, n-C12:0) + Phosphate  (cytosol)
   Genes: WP_060392351.1

9. Phosphatidylserine syntase (n-C12:0), EC 2.7.8.8
   CDP-1,2-didodecanoylglycerol + L-Serine -> CMP + H+ + Phosphatidylserine (didodecanoyl, n-C12:0)  (cytosol)
   Genes: WP_060392508.1

10. Phosphatidylserine decarboxylase (n-C12:0), EC 4.1.1.65
   H+ + Phosphatidylserine (didodecanoyl, n-C12:0) -> CO2 + Phosphatidylethanolamine (didodecanoyl, n-C12:0)  (cytosol)
   Genes: WP_060395136.1

11. Phosphatidate phosphatase (n-C12:0)
   H2O + 1,2-didodecanoyl-sn-glycerol 3-phosphate -> 1,2-Diacyl-sn-glycerol (didodecanoyl, n-C12:0) + Phosphate  (cytosol)

12. Diacylglycerol kinase (n-C12:0)
   1,2-Diacyl-sn-glycerol (didodecanoyl, n-C12:0) + ATP -> ADP + H+ + 1,2-didodecanoyl-sn-glycerol 3-phosphate  (cytosol)
   Genes: WP_060392879.1 or WP_060393265.1

13. Acyl-(acyl carrier protein):phosphate acyltransferase (C14:0)
   H+ + Myristoyl-ACP (n-C14:0ACP) + Phosphate -> Acyl carrier protein + Tetradecanoyl-phosphate (n-C14:0)  (cytosol)
   Genes: WP_060394499.1 and WP_085987446.1

14. Acyl-phosphate:glycerol-3-phosphate acyltransferase (C14:0)
   Glycerol 3-phosphate + Tetradecanoyl-phosphate (n-C14:0) -> 1-tetradecanoyl-sn-glycerol 3-phosphate + H+ + Phosphate  (cytosol)
   Genes: WP_060392254.1

15. 1-tetradecanoyl-sn-glycerol 3-phosphate O-acyltransferase (n-C14:0), EC 2.3.1.51
   1-tetradecanoyl-sn-glycerol 3-phosphate + Myristoyl-ACP (n-C14:0ACP) -> Acyl carrier protein + 1,2-ditetradecanoyl-sn-glycerol 3-phosphate  (cytosol)
   Genes: WP_060395514.1

16. CDP-diacylglycerol synthetase (n-C14:0), EC 2.7.7.41
   CTP + H+ + 1,2-ditetradecanoyl-sn-glycerol 3-phosphate -> CDP-1,2-ditetradecanoylglycerol + Diphosphate  (cytosol)

17. Phosphatidylglycerol synthase (n-C14:0)
   CDP-1,2-ditetradecanoylglycerol + Glycerol 3-phosphate -> CMP + H+ + Phosphatidylglycerophosphate (ditetradecanoyl, n-C14:0)  (cytosol)

18. Phosphatidylglycerol phosphate phosphatase (n-C14:0)
   H2O + Phosphatidylglycerophosphate (ditetradecanoyl, n-C14:0) -> Phosphatidylglycerol (ditetradecanoyl, n-C14:0) + Phosphate  (cytosol)

19. Phosphatidate phosphatase (n-C14:0)
   H2O + 1,2-ditetradecanoyl-sn-glycerol 3-phosphate -> 1,2-Diacyl-sn-glycerol (ditetradecanoyl, n-C14:0) + Phosphate  (cytosol)

20. Diacylglycerol kinase (n-C14:0)
   1,2-Diacyl-sn-glycerol (ditetradecanoyl, n-C14:0) + ATP -> ADP + H+ + 1,2-ditetradecanoyl-sn-glycerol 3-phosphate  (cytosol)
   Genes: WP_060392879.1 or WP_060393265.1

21. Acyl-(acyl carrier protein):phosphate acyltransferase (C14:1)
   H+ + Phosphate + Cis-tetradec-7-enoyl-[acyl-carrier protein] (n-C14:1) -> Acyl carrier protein + Tetradecanoyl-phosphate (n-C14:1)  (cytosol)
   Genes: WP_060394499.1 and WP_085987446.1

22. Acyl-phosphate:glycerol-3-phosphate acyltransferase (C14:1)
   Glycerol 3-phosphate + Tetradecanoyl-phosphate (n-C14:1) -> 1-tetradec-7-enoyl-sn-glycerol 3-phosphate + H+ + Phosphate  (cytosol)
   Genes: WP_060392254.1

23. 1-tetradec-7-enoyl-sn-glycerol 3-phosphate O-acyltransferase (n-C14:1), EC 2.3.1.51
   1-tetradec-7-enoyl-sn-glycerol 3-phosphate + Cis-tetradec-7-enoyl-[acyl-carrier protein] (n-C14:1) -> Acyl carrier protein + 1,2-ditetradec-7-enoyl-sn-glycerol 3-phosphate  (cytosol)
   Genes: WP_060395514.1

24. CDP-diacylglycerol synthetase (n-C14:1), EC 2.7.7.41
   CTP + H+ + 1,2-ditetradec-7-enoyl-sn-glycerol 3-phosphate -> CDP-1,2-ditetradec-7-enoylglycerol + Diphosphate  (cytosol)

25. Phosphatidylglycerol synthase (n-C14:1)
   CDP-1,2-ditetradec-7-enoylglycerol + Glycerol 3-phosphate -> CMP + H+ + Phosphatidylglycerophosphate (ditetradec-7-enoyl, n-C14:1)  (cytosol)

26. Phosphatidylglycerol phosphate phosphatase (n-C14:1)
   H2O + Phosphatidylglycerophosphate (ditetradec-7-enoyl, n-C14:1) -> Phosphatidylglycerol (ditetradec-7-enoyl, n-C14:1) + Phosphate  (cytosol)

27. Phosphatidate phosphatase (n-C14:1)
   H2O + 1,2-ditetradec-7-enoyl-sn-glycerol 3-phosphate -> 1,2-Diacyl-sn-glycerol (ditetradec-7-enoyl, n-C14:1) + Phosphate  (cytosol)

28. Diacylglycerol kinase (n-C14:1)
   1,2-Diacyl-sn-glycerol (ditetradec-7-enoyl, n-C14:1) + ATP -> ADP + H+ + 1,2-ditetradec-7-enoyl-sn-glycerol 3-phosphate  (cytosol)
   Genes: WP_060392879.1 or WP_060393265.1

29. Acyl-(acyl carrier protein):phosphate acyltransferase (C16:0)
   H+ + Palmitoyl-ACP (n-C16:0ACP) + Phosphate -> Acyl carrier protein + Hexadecanoyl-phosphate (n-C16:0)  (cytosol)
   Genes: WP_060394499.1 and WP_085987446.1

30. Acyl-phosphate:glycerol-3-phosphate acyltransferase (C16:0)
   Glycerol 3-phosphate + Hexadecanoyl-phosphate (n-C16:0) -> 1-hexadecanoyl-sn-glycerol 3-phosphate + H+ + Phosphate  (cytosol)
   Genes: WP_060392254.1

31. 1-hexadecanoyl-sn-glycerol 3-phosphate O-acyltransferase (n-C16:0), EC 2.3.1.51
   1-hexadecanoyl-sn-glycerol 3-phosphate + Palmitoyl-ACP (n-C16:0ACP) -> Acyl carrier protein + 1,2-dihexadecanoyl-sn-glycerol 3-phosphate  (cytosol)
   Genes: WP_060394539.1 or WP_060395514.1

32. CDP-diacylglycerol synthetase (n-C16:0), EC 2.7.7.41
   CTP + H+ + 1,2-dihexadecanoyl-sn-glycerol 3-phosphate -> CDP-1,2-dihexadecanoylglycerol + Diphosphate  (cytosol)
   Genes: WP_060392845.1

33. Phosphatidylglycerol synthase (n-C16:0), EC 2.7.8.5
   CDP-1,2-dihexadecanoylglycerol + Glycerol 3-phosphate -> CMP + H+ + Phosphatidylglycerophosphate (dihexadecanoyl, n-C16:0)  (cytosol)
   Genes: WP_060393358.1

34. Phosphatidylglycerol phosphate phosphatase (n-C16:0), EC 3.1.3.27
   H2O + Phosphatidylglycerophosphate (dihexadecanoyl, n-C16:0) -> Phosphatidylglycerol (dihexadecanoyl, n-C16:0) + Phosphate  (cytosol)
   Genes: WP_060392351.1

35. Phosphatidylserine syntase (n-C16:0), EC 2.7.8.8
   CDP-1,2-dihexadecanoylglycerol + L-Serine -> CMP + H+ + Phosphatidylserine (dihexadecanoyl, n-C16:0)  (cytosol)
   Genes: WP_060392508.1

36. Phosphatidylserine decarboxylase (n-C16:0), EC 4.1.1.65
   H+ + Phosphatidylserine (dihexadecanoyl, n-C16:0) -> CO2 + Phosphatidylethanolamine (dihexadecanoyl, n-C16:0)  (cytosol)
   Genes: WP_060395136.1

37. Phosphatidate phosphatase (n-C16:0), EC 3.1.3.4
   H2O + 1,2-dihexadecanoyl-sn-glycerol 3-phosphate -> 1,2-Diacyl-sn-glycerol (dihexadecanoyl, n-C16:0) + Phosphate  (cytosol)

38. Diacylglycerol kinase (n-C16:0), EC 2.7.1.107
   1,2-Diacyl-sn-glycerol (dihexadecanoyl, n-C16:0) + ATP -> ADP + H+ + 1,2-dihexadecanoyl-sn-glycerol 3-phosphate  (cytosol)
   Genes: WP_060392879.1 or WP_060393265.1

39. Acyl-(acyl carrier protein):phosphate acyltransferase (C16:1)
   H+ + Cis-hexadec-9-enoyl-[acyl-carrier protein] (n-C16:1) + Phosphate -> Acyl carrier protein + Hexadecanoyl-phosphate (n-C16:1)  (cytosol)
   Genes: WP_060394499.1 and WP_085987446.1

40. Acyl-phosphate:glycerol-3-phosphate acyltransferase (C16:1)
   Glycerol 3-phosphate + Hexadecanoyl-phosphate (n-C16:1) -> 1-hexadec-9-enoyl-sn-glycerol 3-phosphate + H+ + Phosphate  (cytosol)
   Genes: WP_060392254.1

41. 1-hexadec-7-enoyl-sn-glycerol 3-phosphate O-acyltransferase (n-C16:1), EC 2.3.1.51
   1-hexadec-9-enoyl-sn-glycerol 3-phosphate + Cis-hexadec-9-enoyl-[acyl-carrier protein] (n-C16:1) -> Acyl carrier protein + 1,2-dihexadec-9-enoyl-sn-glycerol 3-phosphate  (cytosol)
   Genes: WP_060394539.1 or WP_060395514.1

42. CDP-diacylglycerol synthetase (n-C16:1), EC 2.7.7.41
   CTP + H+ + 1,2-dihexadec-9-enoyl-sn-glycerol 3-phosphate -> CDP-1,2-dihexadec-9-enoylglycerol + Diphosphate  (cytosol)
   Genes: WP_060392845.1

43. Phosphatidylglycerol synthase (n-C16:1), EC 2.7.8.5
   CDP-1,2-dihexadec-9-enoylglycerol + Glycerol 3-phosphate -> CMP + H+ + Phosphatidylglycerophosphate (dihexadec-9-enoyl, n-C16:1)  (cytosol)
   Genes: WP_060393358.1

44. Phosphatidylglycerol phosphate phosphatase (n-C16:1), EC 3.1.3.27
   H2O + Phosphatidylglycerophosphate (dihexadec-9-enoyl, n-C16:1) -> Phosphatidylglycerol (dihexadec-9-enoyl, n-C16:1) + Phosphate  (cytosol)
   Genes: WP_060392351.1

45. Phosphatidylserine syntase (n-C16:1), EC 2.7.8.8
   CDP-1,2-dihexadec-9-enoylglycerol + L-Serine -> CMP + H+ + Phosphatidylserine (dihexadec-9-enoyl, n-C16:1)  (cytosol)
   Genes: WP_060392508.1

46. Phosphatidylserine decarboxylase (n-C16:1), EC 4.1.1.65
   H+ + Phosphatidylserine (dihexadec-9-enoyl, n-C16:1) -> CO2 + Phosphatidylethanolamine (dihexadec-9enoyl, n-C16:1)  (cytosol)
   Genes: WP_060395136.1

47. Acyl-(acyl carrier protein):phosphate acyltransferase (C18:0)
   H+ + Octadecanoyl-ACP (n-C18:0ACP) + Phosphate -> Acyl carrier protein + Octadecanoyl-phosphate (n-C18:0)  (cytosol)
   Genes: WP_060394499.1 and WP_085987446.1

48. Acyl-phosphate:glycerol-3-phosphate acyltransferase (C18:0)
   Glycerol 3-phosphate + Octadecanoyl-phosphate (n-C18:0) -> 1-octadecanoyl-sn-glycerol 3-phosphate + H+ + Phosphate  (cytosol)
   Genes: WP_060392254.1

49. 1-octadecanoyl-sn-glycerol 3-phosphate O-acyltransferase (n-C18:0), EC 2.3.1.51
   1-octadecanoyl-sn-glycerol 3-phosphate + Octadecanoyl-ACP (n-C18:0ACP) -> Acyl carrier protein + 1,2-dioctadecanoyl-sn-glycerol 3-phosphate  (cytosol)
   Genes: WP_060394539.1 or WP_060395514.1

50. CDP-diacylglycerol synthetase (n-C18:0), EC 2.7.7.41
   CTP + H+ + 1,2-dioctadecanoyl-sn-glycerol 3-phosphate -> CDP-1,2-dioctadecanoylglycerol + Diphosphate  (cytosol)
   Genes: WP_060392845.1

51. Phosphatidylglycerol synthase (n-C18:0), EC 2.7.8.5
   CDP-1,2-dioctadecanoylglycerol + Glycerol 3-phosphate -> CMP + H+ + Phosphatidylglycerophosphate (dioctadecanoyl, n-C18:0)  (cytosol)
   Genes: WP_060393358.1

52. Phosphatidylglycerol phosphate phosphatase (n-C18:0), EC 3.1.3.27
   H2O + Phosphatidylglycerophosphate (dioctadecanoyl, n-C18:0) -> Phosphatidylglycerol (dioctadecanoyl, n-C18:0) + Phosphate  (cytosol)
   Genes: WP_060392351.1

53. Phosphatidylserine syntase (n-C18:0), EC 2.7.8.8
   CDP-1,2-dioctadecanoylglycerol + L-Serine -> CMP + H+ + Phosphatidylserine (dioctadecanoyl, n-C18:0)  (cytosol)
   Genes: WP_060392508.1

54. Phosphatidylserine decarboxylase (n-C18:0), EC 4.1.1.65
   H+ + Phosphatidylserine (dioctadecanoyl, n-C18:0) -> CO2 + Phosphatidylethanolamine (dioctadecanoyl, n-C18:0)  (cytosol)
   Genes: WP_060395136.1

55. Phosphatidate phosphatase (n-C18:0)
   H2O + 1,2-dioctadecanoyl-sn-glycerol 3-phosphate -> 1,2-Diacyl-sn-glycerol (dioctadecanoyl, n-C18:0) + Phosphate  (cytosol)

56. Diacylglycerol kinase (n-C18:0)
   1,2-Diacyl-sn-glycerol (dioctadecanoyl, n-C18:0) + ATP -> ADP + H+ + 1,2-dioctadecanoyl-sn-glycerol 3-phosphate  (cytosol)
   Genes: WP_060392879.1 or WP_060393265.1

57. Acyl-(acyl carrier protein):phosphate acyltransferase (C18:1)
   H+ + Cis-octadec-11-enoyl-[acyl-carrier protein] (n-C18:1) + Phosphate -> Acyl carrier protein + Octadecanoyl-phosphate (n-C18:1)  (cytosol)
   Genes: WP_060394499.1 and WP_085987446.1

58. Acyl-phosphate:glycerol-3-phosphate acyltransferase (C18:1)
   Glycerol 3-phosphate + Octadecanoyl-phosphate (n-C18:1) -> 1-octadec-11-enoyl-sn-glycerol 3-phosphate + H+ + Phosphate  (cytosol)
   Genes: WP_060392254.1

59. 1-octadec-7-enoyl-sn-glycerol 3-phosphate O-acyltransferase (n-C18:1), EC 2.3.1.51
   1-octadec-11-enoyl-sn-glycerol 3-phosphate + Cis-octadec-11-enoyl-[acyl-carrier protein] (n-C18:1) -> Acyl carrier protein + 1,2-dioctadec-11-enoyl-sn-glycerol 3-phosphate  (cytosol)
   Genes: WP_060394539.1 or WP_060395514.1

60. CDP-diacylglycerol synthetase (n-C18:1), EC 2.7.7.41
   CTP + H+ + 1,2-dioctadec-11-enoyl-sn-glycerol 3-phosphate -> CDP-1,2-dioctadec-11-enoylglycerol + Diphosphate  (cytosol)
   Genes: WP_060392845.1

61. Phosphatidylglycerol synthase (n-C18:1), EC 2.7.8.5
   CDP-1,2-dioctadec-11-enoylglycerol + Glycerol 3-phosphate -> CMP + H+ + Phosphatidylglycerophosphate (dioctadec-11-enoyl, n-C18:1)  (cytosol)
   Genes: WP_060393358.1

62. Phosphatidylglycerol phosphate phosphatase (n-C18:1), EC 3.1.3.27
   H2O + Phosphatidylglycerophosphate (dioctadec-11-enoyl, n-C18:1) -> Phosphatidylglycerol (dioctadec-11-enoyl, n-C18:1) + Phosphate  (cytosol)
   Genes: WP_060392351.1

63. Phosphatidylserine syntase (n-C18:1), EC 2.7.8.8
   CDP-1,2-dioctadec-11-enoylglycerol + L-Serine -> CMP + H+ + Phosphatidylserine (dioctadec-11-enoyl, n-C18:1)  (cytosol)
   Genes: WP_060392508.1

64. Phosphatidylserine decarboxylase (n-C18:1), EC 4.1.1.65
   H+ + Phosphatidylserine (dioctadec-11-enoyl, n-C18:1) -> CO2 + Phosphatidylethanolamine (dioctadec-11-enoyl, n-C18:1)  (cytosol)
   Genes: WP_060395136.1

65. Diacylglycerol kinase (n-C16:1)
   1,2-Diacyl-sn-glycerol (dihexadec-9-enoyl, n-C16:1) + ATP -> ADP + H+ + 1,2-dihexadec-9-enoyl-sn-glycerol 3-phosphate  (cytosol)
   Genes: WP_060392879.1 or WP_060393265.1

66. Diacylglycerol kinase (n-C18:1)
   1,2-Diacyl-sn-glycerol (dioctadec-11-enoyl, n-C18:1) + ATP -> ADP + H+ + 1,2-dioctadec-11-enoyl-sn-glycerol 3-phosphate  (cytosol)
   Genes: WP_060392879.1 or WP_060393265.1

67. Glycerophosphodiester phosphodiesterase (Glycerophosphoglycerol), EC 3.1.4.46
   Glycerophosphoglycerol + H2O -> Glycerol + Glycerol 3-phosphate + H+  (cytosol)
   Genes: WP_060394201.1

68. Glycerol-3-phosphate acyltransferase (C12:0), EC 2.3.1.15
   Dodecanoyl-ACP (n-C12:0ACP) + Glycerol 3-phosphate -> 1-dodecanoyl-sn-glycerol 3-phosphate + Acyl carrier protein  (cytosol)
   Genes: WP_060392824.1

69. Glycerol-3-phosphate acyltransferase (C16:0), EC 2.3.1.15
   Glycerol 3-phosphate + Palmitoyl-ACP (n-C16:0ACP) -> 1-hexadecanoyl-sn-glycerol 3-phosphate + Acyl carrier protein  (cytosol)
   Genes: WP_060392824.1

70. Glycerol-3-phosphate acyltransferase (C16:1), EC 2.3.1.15
   Glycerol 3-phosphate + Cis-hexadec-9-enoyl-[acyl-carrier protein] (n-C16:1) -> 1-hexadec-9-enoyl-sn-glycerol 3-phosphate + Acyl carrier protein  (cytosol)
   Genes: WP_060392824.1

71. Glycerol-3-phosphate acyltransferase (C18:0), EC 2.3.1.15
   Glycerol 3-phosphate + Octadecanoyl-ACP (n-C18:0ACP) -> 1-octadecanoyl-sn-glycerol 3-phosphate + Acyl carrier protein  (cytosol)
   Genes: WP_060392824.1

72. Glycerol-3-phosphate acyltransferase (C18:1), EC 2.3.1.15
   Glycerol 3-phosphate + Cis-octadec-11-enoyl-[acyl-carrier protein] (n-C18:1) -> 1-octadec-11-enoyl-sn-glycerol 3-phosphate + Acyl carrier protein  (cytosol)
   Genes: WP_060392824.1

73. Lysophospholipase L2 (2-acylglycerophosphoethanolamine, n-C16:0), EC 3.1.1.5
   2-Acyl-sn-glycero-3-phosphoethanolamine (n-C16:0) + H2O -> Sn-Glycero-3-phosphoethanolamine + H+ + Hexadecanoate (n-C16:0)  (cytosol)
   Genes: WP_060393898.1

74. Glycerophosphodiester phosphodiesterase (Glycerophosphoethanolamine), EC 3.1.4.46
   Sn-Glycero-3-phosphoethanolamine + H2O -> Ethanolamine + Glycerol 3-phosphate + H+  (cytosol)
   Genes: WP_060394201.1

75. 2-acyl-glycerophospho-ethanolamine acyltransferase (n-C16:0), EC 2.3.1.40
   2-Acyl-sn-glycero-3-phosphoethanolamine (n-C16:0) + ATP + Hexadecanoate (n-C16:0) -> AMP + Phosphatidylethanolamine (dihexadecanoyl, n-C16:0) + Diphosphate  (cytosol)
   Genes: WP_060394662.1

76. Lysophospholipase L2 (2-acylglycerophosphoethanolamine, n-C18:0), EC 3.1.1.5
   2-Acyl-sn-glycero-3-phosphoethanolamine (n-C18:0) + H2O -> Sn-Glycero-3-phosphoethanolamine + H+ + Octadecanoate (n-C18:0)  (cytosol)
   Genes: WP_060393898.1

77. 2-acyl-glycerophospho-ethanolamine acyltransferase (n-C18:0), EC 2.3.1.40
   2-Acyl-sn-glycero-3-phosphoethanolamine (n-C18:0) + ATP + Octadecanoate (n-C18:0) -> AMP + Phosphatidylethanolamine (dioctadecanoyl, n-C18:0) + Diphosphate  (cytosol)
   Genes: WP_060394662.1

78. Phosphatidylglycerol phosphate phosphatase (periplasm, n-C14:0), EC 3.1.3.27
   H2O + Phosphatidylglycerophosphate (didodecanoyl, n-C12:0) -> Phosphatidylglycerol (didodecanoyl, n-C12:0) + Phosphate  (periplasm)
   Genes: WP_060392351.1

79. Cardiolipin synthase (periplasmic, n-C12:0)
   2 Phosphatidylglycerol (didodecanoyl, n-C12:0) <-> Cardiolipin (tetradodecanoyl, n-C12:0) + Glycerol  (periplasm)
   Genes: WP_060391960.1 or WP_060392032.1 or WP_060392717.1 or WP_060393766.1

80. Cardiolipin hydrolase (periplasm, n-C12:0)
   Cardiolipin (tetradodecanoyl, n-C12:0) + H2O -> H+ + 1,2-didodecanoyl-sn-glycerol 3-phosphate + Phosphatidylglycerol (didodecanoyl, n-C12:0)  (periplasm)

81. Phospholipase A2 (phosphatidate, n-C12:0) (periplasm), EC 3.1.1.4
   H2O + 1,2-didodecanoyl-sn-glycerol 3-phosphate -> 1-dodecanoyl-sn-glycerol 3-phosphate + Dodecanoate (n-C12:0) + H+  (periplasm)

82. Lysophospholipase L1 (2-acylglycerophosphotidate, n-C12:0) (periplasm), EC 3.1.1.5
   1-dodecanoyl-sn-glycerol 3-phosphate + H2O -> Dodecanoate (n-C12:0) + Glycerol 3-phosphate + H+  (periplasm)
   Genes: WP_060393115.1

83. Cardiolipin synthase (periplasmic, n-C14:0)
   2 Phosphatidylglycerol (ditetradecanoyl, n-C14:0) <-> Cardiolipin (tetratetradecanoyl, n-C14:0) + Glycerol  (periplasm)
   Genes: WP_060392032.1 or WP_060392717.1 or WP_060393766.1

84. Cardiolipin hydrolase (periplasm, n-C14:0)
   Cardiolipin (tetratetradecanoyl, n-C14:0) + H2O -> H+ + 1,2-ditetradecanoyl-sn-glycerol 3-phosphate + Phosphatidylglycerol (ditetradecanoyl, n-C14:0)  (periplasm)

85. Phospholipase A2 (phosphatidate, n-C14:0) (periplasm), EC 3.1.1.4
   H2O + 1,2-ditetradecanoyl-sn-glycerol 3-phosphate -> 1-tetradecanoyl-sn-glycerol 3-phosphate + H+ + Tetradecanoate (n-C14:0)  (periplasm)

86. Lysophospholipase L1 (2-acylglycerophosphotidate, n-C14:0) (periplasm), EC 3.1.1.5
   1-tetradecanoyl-sn-glycerol 3-phosphate + H2O -> Glycerol 3-phosphate + H+ + Tetradecanoate (n-C14:0)  (periplasm)
   Genes: WP_060393115.1

87. Cardiolipin synthase (periplasmic, n-C14:1)
   2 Phosphatidylglycerol (ditetradec-7-enoyl, n-C14:1) <-> Cardiolipin (tetratetradec-7-enoyl, n-C14:1) + Glycerol  (periplasm)
   Genes: WP_060392032.1 or WP_060392717.1 or WP_060393766.1

88. Cardiolipin hydrolase (periplasm, n-C14:1)
   Cardiolipin (tetratetradec-7-enoyl, n-C14:1) + H2O -> H+ + 1,2-ditetradec-7-enoyl-sn-glycerol 3-phosphate + Phosphatidylglycerol (ditetradec-7-enoyl, n-C14:1)  (periplasm)

89. Phospholipase A2 (phosphatidate, n-C14:1) (periplasm), EC 3.1.1.4
   H2O + 1,2-ditetradec-7-enoyl-sn-glycerol 3-phosphate -> 1-tetradec-7-enoyl-sn-glycerol 3-phosphate + H+ + Tetradecenoate (n-C14:1)  (periplasm)

90. Lysophospholipase L1 (2-acylglycerophosphotidate, n-C14:1) (periplasm), EC 3.1.1.5
   1-tetradec-7-enoyl-sn-glycerol 3-phosphate + H2O -> Glycerol 3-phosphate + H+ + Tetradecenoate (n-C14:1)  (periplasm)
   Genes: WP_060393115.1

91. Cardiolipin synthase (periplasmic, n-C16:0)
   2 Phosphatidylglycerol (dihexadecanoyl, n-C16:0) <-> Cardiolipin (tetrahexadecanoyl, n-C16:0) + Glycerol  (periplasm)
   Genes: WP_060391960.1 or WP_060392032.1 or WP_060392717.1 or WP_060393766.1

92. Cardiolipin hydrolase (periplasm, n-C16:0)
   Cardiolipin (tetrahexadecanoyl, n-C16:0) + H2O -> H+ + 1,2-dihexadecanoyl-sn-glycerol 3-phosphate + Phosphatidylglycerol (dihexadecanoyl, n-C16:0)  (periplasm)

93. Phospholipase A2 (phosphatidate, n-C16:0) (periplasm), EC 3.1.1.4
   H2O + 1,2-dihexadecanoyl-sn-glycerol 3-phosphate -> 1-hexadecanoyl-sn-glycerol 3-phosphate + H+ + Hexadecanoate (n-C16:0)  (periplasm)

94. Lysophospholipase L1 (2-acylglycerophosphotidate, n-C16:0) (periplasm), EC 3.1.1.5
   1-hexadecanoyl-sn-glycerol 3-phosphate + H2O -> Glycerol 3-phosphate + H+ + Hexadecanoate (n-C16:0)  (periplasm)
   Genes: WP_060393115.1

95. Cardiolipin synthase (periplasmic, n-C16:1)
   2 Phosphatidylglycerol (dihexadec-9-enoyl, n-C16:1) <-> Cardiolipin (tetrahexadec-9-enoyl, n-C16:1) + Glycerol  (periplasm)
   Genes: WP_060391960.1 or WP_060392032.1 or WP_060392717.1 or WP_060393766.1

96. Cardiolipin hydrolase (periplasm, n-C16:1)
   Cardiolipin (tetrahexadec-9-enoyl, n-C16:1) + H2O -> H+ + 1,2-dihexadec-9-enoyl-sn-glycerol 3-phosphate + Phosphatidylglycerol (dihexadec-9-enoyl, n-C16:1)  (periplasm)

97. Phospholipase A2 (phosphatidate, n-C16:1) (periplasm)
   H2O + 1,2-dihexadec-9-enoyl-sn-glycerol 3-phosphate -> 1-hexadec-9-enoyl-sn-glycerol 3-phosphate + H+ + Hexadecenoate (n-C16:1)  (periplasm)

98. Lysophospholipase L1 (2-acylglycerophosphotidate, n-C16:1) (periplasm)
   1-hexadec-9-enoyl-sn-glycerol 3-phosphate + H2O -> Glycerol 3-phosphate + H+ + Hexadecenoate (n-C16:1)  (periplasm)
   Genes: WP_060393115.1

99. Cardiolipin synthase (periplasmic, n-C18:0)
   2 Phosphatidylglycerol (dioctadecanoyl, n-C18:0) <-> Cardiolipin (tetraoctadecanoyl, n-C18:0) + Glycerol  (periplasm)
   Genes: WP_060391960.1 or WP_060392032.1 or WP_060392717.1 or WP_060393766.1

100. Cardiolipin hydrolase (periplasm, n-C18:0)
   Cardiolipin (tetraoctadecanoyl, n-C18:0) + H2O -> H+ + 1,2-dioctadecanoyl-sn-glycerol 3-phosphate + Phosphatidylglycerol (dioctadecanoyl, n-C18:0)  (periplasm)

101. Phospholipase A2 (phosphatidate, n-C18:0) (periplasm), EC 3.1.1.4
   H2O + 1,2-dioctadecanoyl-sn-glycerol 3-phosphate -> 1-octadecanoyl-sn-glycerol 3-phosphate + H+ + Octadecanoate (n-C18:0)  (periplasm)

102. Lysophospholipase L1 (2-acylglycerophosphotidate, n-C18:0) (periplasm), EC 3.1.1.5
   1-octadecanoyl-sn-glycerol 3-phosphate + H2O -> Glycerol 3-phosphate + H+ + Octadecanoate (n-C18:0)  (periplasm)
   Genes: WP_060393115.1

103. Cardiolipin synthase (periplasmic, n-C18:1)
   2 Phosphatidylglycerol (dioctadec-11-enoyl, n-C18:1) <-> Cardiolipin (tetraoctadec-11-enoyl, n-C18:1) + Glycerol  (periplasm)
   Genes: WP_060391960.1 or WP_060392032.1 or WP_060392717.1 or WP_060393766.1

104. Cardiolipin hydrolase (periplasm, n-C18:1)
   Cardiolipin (tetraoctadec-11-enoyl, n-C18:1) + H2O -> H+ + 1,2-dioctadec-11-enoyl-sn-glycerol 3-phosphate + Phosphatidylglycerol (dioctadec-11-enoyl, n-C18:1)  (periplasm)

105. Phospholipase A2 (phosphatidate, n-C18:1) (periplasm)
   H2O + 1,2-dioctadec-11-enoyl-sn-glycerol 3-phosphate -> 1-octadec-11-enoyl-sn-glycerol 3-phosphate + H+ + Octadecenoate (n-C18:1)  (periplasm)

106. Lysophospholipase L1 (2-acylglycerophosphotidate, n-C18:1) (periplasm)
   1-octadec-11-enoyl-sn-glycerol 3-phosphate + H2O -> Glycerol 3-phosphate + H+ + Octadecenoate (n-C18:1)  (periplasm)
   Genes: WP_060393115.1

107. Phospholipase A2 (phosphatidylglycerol, n-C18:1) (periplasm)
   H2O + Phosphatidylglycerol (dioctadec-11-enoyl, n-C18:1) -> 1-Acyl-sn-glycero-3-phosphoglycerol (n-C18:1) + H+ + Octadecenoate (n-C18:1)  (periplasm)

108. Lysophospholipase L1 (2-acylglycerophosphoglycerol, n-C18:1) (periplasm)
   1-Acyl-sn-glycero-3-phosphoglycerol (n-C18:1) + H2O -> Glycerophosphoglycerol + H+ + Octadecenoate (n-C18:1)  (periplasm)
   Genes: WP_060393115.1

109. Phosphatidylglycerol phosphate phosphatase (periplasm, n-C16:0), EC 3.1.3.27
   H2O + Phosphatidylglycerophosphate (dihexadecanoyl, n-C16:0) -> Phosphatidylglycerol (dihexadecanoyl, n-C16:0) + Phosphate  (periplasm)
   Genes: WP_060392351.1

110. Phosphatidylglycerol phosphate phosphatase (periplasm, n-C16:1), EC 3.1.3.27
   H2O + Phosphatidylglycerophosphate (dihexadec-9-enoyl, n-C16:1) -> Phosphatidylglycerol (dihexadec-9-enoyl, n-C16:1) + Phosphate  (periplasm)
   Genes: WP_060392351.1

111. Phosphatidylglycerol phosphate phosphatase (periplasm, n-C18:0), EC 3.1.3.27
   H2O + Phosphatidylglycerophosphate (dioctadecanoyl, n-C18:0) -> Phosphatidylglycerol (dioctadecanoyl, n-C18:0) + Phosphate  (periplasm)
   Genes: WP_060392351.1

112. Phosphatidylglycerol phosphate phosphatase (periplasm, n-C18:1), EC 3.1.3.27
   H2O + Phosphatidylglycerophosphate (dioctadec-11-enoyl, n-C18:1) -> Phosphatidylglycerol (dioctadec-11-enoyl, n-C18:1) + Phosphate  (periplasm)
   Genes: WP_060392351.1

113. Phospholipase A1 (phosphatidylethanolamine, n-C14:0) (periplasm)
   H2O + Phosphatidylethanolamine (ditetradecanoyl, n-C14:0) -> 2-Acyl-sn-glycero-3-phosphoethanolamine (n-C14:0) + H+ + Tetradecanoate (n-C14:0)  (periplasm)

114. Phospholipase A1 (phosphatidylethanolamine, n-C14:1) (periplasm)
   H2O + Phosphatidylethanolamine (ditetradec-7-enoyl, n-C14:1) -> 2-Acyl-sn-glycero-3-phosphoethanolamine (n-C14:1) + H+ + Tetradecenoate (n-C14:1)  (periplasm)

115. Phospholipase A1 (phosphatidylethanolamine, n-C16:0) (periplasm), EC 3.1.1.32
   H2O + Phosphatidylethanolamine (dihexadecanoyl, n-C16:0) -> 2-Acyl-sn-glycero-3-phosphoethanolamine (n-C16:0) + H+ + Hexadecanoate (n-C16:0)  (periplasm)

116. Phospholipase A1 (phosphatidylethanolamine, n-C18:0) (periplasm), EC 3.1.1.32
   H2O + Phosphatidylethanolamine (dioctadecanoyl, n-C18:0) -> 2-Acyl-sn-glycero-3-phosphoethanolamine (n-C18:0) + H+ + Octadecanoate (n-C18:0)  (periplasm)

117. Phospholipase A2 (phosphatidylethanolamine, n-C12:0) (periplasm)
   H2O + Phosphatidylethanolamine (didodecanoyl, n-C12:0) -> 1-Acyl-sn-glycero-3-phosphoethanolamine (n-C12:0) + Dodecanoate (n-C12:0) + H+  (periplasm)

118. Lysophospholipase L1 (2-acylglycerophosphoethanolamine, n-C12:0) (periplasm)
   1-Acyl-sn-glycero-3-phosphoethanolamine (n-C12:0) + H2O -> Dodecanoate (n-C12:0) + Sn-Glycero-3-phosphoethanolamine + H+  (periplasm)
   Genes: WP_060393115.1

Subsystem: Glycerophospholipid metabolism